mitoMAP (james-os/Metabolic-pipeline): Glycine cleavage system (GCS)
Organism: Mus musculus
3 reactions and 6 genes.

1. GCCam Glycine + Lipoylprotein --> S-Aminomethyldihydrolipoylprotein + CO2, EC 1.4.4.2
   Glycine + H + Lipoylprotein <-> S-Aminomethyldihydrolipoylprotein + CO2  (mitochondrion)
   Genes: Gldc or ENSG00000178445

2. GCCbim S-Aminomethyldihydrolipoylprotein + Tetrahydrofolate --> Dihydrolipoylprotein + 5,10-Methylenetetrahydrofolate + Ammonia, EC 2.1.2.10
   S-Aminomethyldihydrolipoylprotein + Tetrahydrofolate <-> Dihydrolipoylprotein + 5,10-Methylenetetrahydrofolate + Ammonia  (mitochondrion)
   Genes: Amt or ENSG00000145020

3. GCCcm Dihydrolipoylprotein + NAD+ --> Lipoylprotein + NADH + H+, EC 1.8.1.4
   Dihydrolipoylprotein + NAD <-> H + Lipoylprotein + NADH  (mitochondrion)
   Genes: Dld or ENSG00000091140

Genes: Gldc, ENSG00000178445, Amt, ENSG00000145020, Dld, ENSG00000091140